One subsystem of 1496.5035.PATRIC.KEGGprot.bhi (csbl/cdifficile_diet_interactions), a genome-scale metabolic model of an organism or community that the file does not name: 19 reactions and 72 genes.
The model file names no subsystems; reactions are grouped by the subsystem or pathway that their identifiers have in BiGG, VMH, KEGG or MetaCyc, so a group may be only a fragment of its pathway.
Gene identifiers with a prefix, such as pyn:PNA2_1456, appear to be sequence matches in KEGG and can belong to other species.

- GTP + D-Mannose1-phosphate -> PPi + GDP-mannose in the cytosol. Mannose-1-Phosphate Guanylyltransferase (EC 2.7.7.13), encoded by pyn:PNA2_1456 or cdc:CD196_2620 or ful:C4N20_04100.
- Sorbitol + Protein N-pros-phosphohistidine <-> D-mannitol-1-phosphate + Protein histidine in the cytosol. Protein-N(pai)-phosphohistidine:sugar N(pai)-phosphotransferase (EC 2.7.1.69), encoded by pdc:CDIF630_00884 or cdf:CD630_24170 or cdf:CD630_24180 or cdc:CD196_0714 or pdc:CDIF630_00883 or cdf:CD630_07640 or cdf:CD630_24140.
- NAD + D-mannitol-1-phosphate <-> NADH + H+ + D-fructose-6-phosphate in the cytosol. D-sorbitol-6-phosphate:NAD 2-oxidoreductase (EC 1.1.1.140), encoded by cdc:CD196_0715.
- NAD + D-mannitol-1-phosphate <-> NADH + H+ + 6-O-phosphonato-beta-D-fructofuranose in the cytosol. D-Mannitol-1-Phosphate:Nad+ 5-Oxidoreductase (EC 1.1.1.140), encoded by cdc:CD196_2174.
- D-mannose-6-phosphate <-> 6-O-phosphonato-beta-D-fructofuranose in the cytosol. D-mannose-6-phosphate aldose-ketose-isomerase (EC 5.3.1.8), encoded by pyn:PNA2_1456 or cdf:CD630_24910.
- ATP + D-Fructose <-> ADP + H+ + 6-O-phosphonato-beta-D-fructofuranose in the cytosol. ATP:D-fructose 6-phosphotransferase (EC 2.7.1.1, 2.7.1.4), encoded by cdc:CD196_1726.
- PPi + 6-O-phosphonato-beta-D-fructofuranose <-> Phosphate + H+ + 1,6-di-O-phosphonato-beta-D-fructofuranose in the cytosol. Diphosphate:Beta-D-Fructose-6-Phosphate 1-Phosphotransferase (EC 2.7.1.90), encoded by cdf:CD630_31100.
- beta-D-Mannose + Protein N-pros-phosphohistidine <-> D-mannose-6-phosphate + Protein histidine in the cytosol. Protein-N(pai)-phosphohistidine:sugar N(pai)-phosphotransferase (EC 2.7.1.69), encoded by lzh:D1B17_12095 or cdf:CD630_30690 or cdc:CD196_0448 or cdf:CD630_30670 or lca:LSEI_2776 or pdc:CDIF630_03351 or cdf:CD630_30700 or abae:CL176_08740 or bcoa:BF29_3047 or cdc:CD196_0451 or cdf:CD630_32780 or tto:Thethe_01739 or cdc:CD196_0955 or lcs:LCBD_0389 or tep:TepRe1_1697 or cdf:CD630_02840 or cdf:CD630_04930 or bcl:ABC4073 or cdc:CD196_3092.
- D-Mannose1-phosphate <-> D-mannose-6-phosphate in the cytosol. D-Mannose 6-phosphate 1,6-phosphomutase (EC 5.4.2.8), encoded by lmf:LMOf2365_1901.
- D-Fructose + Protein N-pros-phosphohistidine <-> D-fructose-1-phosphate + Protein histidine in the cytosol. Protein-N(pai)-phosphohistidine:sugar N(pai)-phosphotransferase (EC 2.7.1.69), encoded by gwc:GWCH70_3394 or cdc:CD196_2929 or cdc:CD196_2334 or tep:TepRe1_2251 or hli:HLI_15845 or roc:HF520_02025 or cdc:CD196_0220 or cdf:CD630_30140 or cdf:CD630_25670 or puf:UFO1_3332 or lae:LBAT_0788 or cdc:CD196_2931 or pdc:CDIF630_03298 or cdc:CD196_2867 or cdc:CD196_2405 or cdc:CD196_2124 or bpu:BPUM_0217 or cdc:CD196_2804 or cbk:CLL_A2126.
- ATP + D-fructose-1-phosphate <-> D-fructose-1,6-bisphosphate + ADP + H+ in the cytosol. Fructose-1-Phosphate Kinase (EC 2.7.1.56), encoded by cdc:CD196_2125.
- D-fructose-1-phosphate <-> D-Glyceraldehyde + Glycerone-phosphate in the cytosol. D-Fructose 1-phosphate D-glyceraldehyde-3-phosphate-lyase (EC 4.1.2.13), encoded by cdc:CD196_0388 or cdc:CD196_2932.
- L-Fuculose1-phosphate <-> L-Lactaldehyde + Glycerone-phosphate in the cytosol. L-Fuculose-1-Phosphate Lactaldehyde-Lyase (EC 4.1.2.17), encoded by cdc:CD196_2132.
- D-Mannitol + Protein N-pros-phosphohistidine <-> 1-O-phosphonato-D-mannitol + Protein histidine in the cytosol. Protein-N(pai)-phosphohistidine:sugar N(pai)-phosphotransferase (EC 2.7.1.69), encoded by cdc:CD196_2177 or esx:ESOMN_v1c03080 or dat:HRM2_08670 or cdf:CD630_23320.
- L-Sorbose + Protein N-pros-phosphohistidine <-> L-Sorbose 1P + Protein histidine in the cytosol. Protein-N(pai)-phosphohistidine:sugar N(pai)-phosphotransferase (EC 2.7.1.69), encoded by cdy:F3K33_23370.
- NAD + Sorbitol <-> NADH + H+ + D-Fructose in the cytosol. D-Glucitol:NAD+ 2-oxidoreductase (EC 1.1.1.124, 1.1.1.138, 1.1.1.14), encoded by cdc:CD196_2134 or cdc:CD196_0447 or cdc:CD196_2166 or cdc:CD196_2167.
- ALPHA-D-GLUCOSE <-> D-Fructose in the cytosol. alpha-D-Glucose aldose-ketose-isomerase (EC 5.3.1.5), encoded by cdc:CD196_2851.
- L-Fucose + NAD <-> L-Fucono-1,5-lactone + NADH + H+ in the cytosol. L-fucose:NAD+ 1-oxidoreductase (EC 1.1.1.122), encoded by rxy:Rxyl_3006.
- D-Allose 6-phosphate <-> Allulose 6-phosphate in the cytosol. D-Allose-6-Phosphate Aldose-Ketose-Isomerase (EC 5.3.1.-), encoded by hor:Hore_17930 or cdf:CD630_23200 or cdf:CD630_34800.

Subsystem: Fructose and mannose metabolism